A KEGG organism pathway
Organism: Xanthomonas sp. SI (Prokaryotes > Bacteria > other Gammaproteobacteria > Xanthomonas)
Projected from a reference pathway through KEGG orthologs, so not all of it need apply to this organism.
Only part of this genome's gene assignments is listed here.

Reactions
* 3-Hydroxy-3-(4-methylpent-3-en-1-yl)glutaryl-CoA => 7-Methyl-3-oxo-6-octenoyl-CoA. 3-Hydroxy-3-(4-methylpent-3-en-1-yl)glutaryl-CoA <=> 7-Methyl-3-oxo-6-octenoyl-CoA + Acetate (R08090, EC 4.1.3.4). Catalysed by hydroxymethylglutaryl-CoA lyase: HEP75_02225.
* 7-Methyl-3-oxo-6-octenoyl-CoA => 5-Methylhex-4-enoyl-CoA. 7-Methyl-3-oxo-6-octenoyl-CoA + CoA <=> 5-Methylhex-4-enoyl-CoA + Acetyl-CoA (R08091, EC 2.3.1.16). Catalysed by acetyl-CoA acyltransferase: fadA (HEP75_02505).
* (2E)-5-Methylhexa-2,4-dienoyl-CoA => 3-Hydroxy-5-methylhex-4-enoyl-CoA. (2E)-5-Methylhexa-2,4-dienoyl-CoA + H2O <=> 3-Hydroxy-5-methylhex-4-enoyl-CoA (R08093, EC 4.2.1.17). Catalysed by 3-hydroxyacyl-CoA dehydrogenase / enoyl-CoA hydratase / 3-hydroxybutyryl-CoA epimerase: HEP75_02890.
* 3-Hydroxy-5-methylhex-4-enoyl-CoA => 5-Methyl-3-oxo-4-hexenoyl-CoA. 3-Hydroxy-5-methylhex-4-enoyl-CoA + NAD+ <=> 5-Methyl-3-oxo-4-hexenoyl-CoA + NADH + H+ (R08094, EC 1.1.1.35). Catalysed by 3-hydroxyacyl-CoA dehydrogenase / enoyl-CoA hydratase / 3-hydroxybutyryl-CoA epimerase: HEP75_02890.
* 5-Methyl-3-oxo-4-hexenoyl-CoA => 3-Methylcrotonyl-CoA. 5-Methyl-3-oxo-4-hexenoyl-CoA + CoA <=> 3-Methylcrotonyl-CoA + Acetyl-CoA (R08095, EC 2.3.1.16). Catalysed by acetyl-CoA acyltransferase: fadA.
* cis-2-Methyl-5-isopropylhexa-2,5-dienoyl-CoA => 3-Hydroxy-2,6-dimethyl-5-methylene-heptanoyl-CoA. cis-2-Methyl-5-isopropylhexa-2,5-dienoyl-CoA + H2O <=> 3-Hydroxy-2,6-dimethyl-5-methylene-heptanoyl-CoA (R06411, EC 4.2.1.17). Catalysed by 3-hydroxyacyl-CoA dehydrogenase / enoyl-CoA hydratase / 3-hydroxybutyryl-CoA epimerase: HEP75_02890.
* trans-2-Methyl-5-isopropylhexa-2,5-dienoyl-CoA => 3-Hydroxy-2,6-dimethyl-5-methylene-heptanoyl-CoA. trans-2-Methyl-5-isopropylhexa-2,5-dienoyl-CoA + H2O <=> 3-Hydroxy-2,6-dimethyl-5-methylene-heptanoyl-CoA (R06412, EC 4.2.1.17). Catalysed by 3-hydroxyacyl-CoA dehydrogenase / enoyl-CoA hydratase / 3-hydroxybutyryl-CoA epimerase: HEP75_02890.

This pathway is Pinene, camphor and geraniol degradation - Xanthomonas sp. SI.
KEGG pathway xai00907
Class: Metabolism > Metabolism of terpenoids and polyketides
